Tryptophan metabolism in Mus musculus
Subsystem of RAW264_7_without metabolites (mabouelkheirdepauw/modelwithoutmetabolites), a genome-scale metabolic model of Mus musculus. It holds 14 reactions and 15 genes.

- 2 Acetyl-CoA <-> Acetoacetyl-CoA + CoA in the cytoplasm. Acetyl-CoA C-acetyltransferase (EC 2.3.1.9), encoded by Acat2.
- 2 Acetyl-CoA <-> Acetoacetyl-CoA + CoA in the mitochondrion. ACACT1rm, encoded by (Hadha) and (Hadhb-ps) or (Acat1).
- Acetoacetyl-CoA + H+ + NADH <-> (S)-3-Hydroxybutanoyl-CoA + NAD+ in the mitochondrion. 3-Hydroxybutanoyl-CoA:NAD+ oxidoreductase, mitochondria (EC 1.1.1.35), encoded by (Hsd17b10) or (Hadh) or (Hadha) and (Hadhb-ps).
- (S)-3-Hydroxybutanoyl-CoA <-> Crotonoyl-CoA + H2O in the mitochondrion. 3-Hydroxybutanoyl-CoA hydro-lyase, mitochondria (EC 4.2.1.150, 4.2.1.17, 4.2.1.55), encoded by (Auh) or (Hadha) and (Hadhb-ps) or (Echs1).
- FAD + Glutaryl-CoA + H+ -> Crotonoyl-CoA + CO2 + FADH2 in the mitochondrion. Glutaryl-CoA dehydrogenase (mitochondria) (EC 1.3.8.6, 1.3.99.7), encoded by (Gcdh) or (Gcdh).
- O2 + L-Tryptophan -> L-Formylkynurenine in the cytoplasm. L Tryptophanoxygen 2 3 oxidoreductase  decyclizing (EC 1.13.11.11, 1.13.11.52), encoded by Tdo2.
- L-Formylkynurenine + H2O -> L-Kynurenine + Formate + H+ in the cytoplasm. N Formyl L kynurenine amidohydrolase (EC 3.5.1.9), no gene assigned.
- L-Kynurenine + H+ + NADPH + O2 -> H2O + 3-Hydroxy-L-kynurenine + NADP+ in the cytoplasm. Kynurenine 3 monooxygenase (EC 1.14.13.9), encoded by Kmo.
- H2O + 3-Hydroxy-L-kynurenine -> 3-Hydroxyanthranilate + L-Alanine in the cytoplasm. 3 Hydroxy L kynurenine hydrolase (EC 3.7.1.3), encoded by Kynu.
- 3-Hydroxyanthranilate + O2 -> 2-Amino-3-carboxymuconate semialdehyde + H+ in the cytoplasm. 3 hydroxyanthranilate 3 4 dioxygenase (EC 1.13.11.6), encoded by Haao.
- 2-Amino-3-carboxymuconate semialdehyde + H+ -> 2-Aminomuconate 6-semialdehyde + CO2 in the cytoplasm. Picolinic acid decarboxylase (EC 4.1.1.45), encoded by Acmsd.
- 2-Aminomuconate 6-semialdehyde + H2O + NAD+ -> 2-Aminomuconate + 2 H+ + NADH in the cytoplasm. Aminomuconate-semialdehyde dehydrogenase (EC 1.2.1.32), no gene assigned.
- 2-Aminomuconate + H2O + H+ + NADPH -> 2-Oxoadipate + NADP+ + Ammonium in the cytoplasm. 2-aminomuconate reductase (EC 1.5.1.-), no gene assigned.
- 2-Oxoadipate [cytoplasm] + 2-Oxoglutarate [mitochondrion] <-> 2-Oxoadipate [mitochondrion] + 2-Oxoglutarate [cytoplasm]. 2-oxoadipate shuttle (cytosol/mitochondria), encoded by Slc25a21.